A KEGG organism pathway
Organism: Pseudomonas sp. UW4 (Prokaryotes > Bacteria > other Gammaproteobacteria > Pseudomonas)
Derived from the reference map by orthology, which does not show that the pathway is active here.

Reaction sequence 1 (genes listed for only part of it)
1. UDP-N-acetyl-alpha-D-glucosamine => UDP-3-O-(3-hydroxytetradecanoyl)-N-acetylglucosamine. (3R)-3-Hydroxytetradecanoyl-[acyl-carrier protein] + UDP-N-acetyl-alpha-D-glucosamine <=> Acyl-carrier protein + UDP-3-O-(3-hydroxytetradecanoyl)-N-acetylglucosamine (R04567, EC 2.3.1.129). Catalysed by UDP-N-acetylglucosamine acyltransferase: lpxA (PputUW4_01100).
2. UDP-3-O-(3-hydroxytetradecanoyl)-N-acetylglucosamine => UDP-3-O-(3-hydroxytetradecanoyl)-D-glucosamine. UDP-3-O-(3-hydroxytetradecanoyl)-N-acetylglucosamine + H2O <=> UDP-3-O-(3-hydroxytetradecanoyl)-D-glucosamine + Acetate (R04587, EC 3.5.1.108). Catalysed by UDP-3-O-[3-hydroxymyristoyl] N-acetylglucosamine deacetylase: lpxC (PputUW4_04497).
3. UDP-3-O-(3-hydroxytetradecanoyl)-D-glucosamine => UDP-2,3-bis(3-hydroxytetradecanoyl)glucosamine. UDP-3-O-(3-hydroxytetradecanoyl)-D-glucosamine + (3R)-3-Hydroxytetradecanoyl-[acyl-carrier protein] <=> UDP-2,3-bis(3-hydroxytetradecanoyl)glucosamine + Acyl-carrier protein (R04550, EC 2.3.1.191). Catalysed by UDP-3-O-[3-hydroxymyristoyl] glucosamine N-acyltransferase: lpxD (PputUW4_01098).
4. UDP-2,3-bis(3-hydroxytetradecanoyl)glucosamine => Lipid X. UDP-2,3-bis(3-hydroxytetradecanoyl)glucosamine + H2O <=> UMP + Lipid X (R04549, EC 3.6.1.54). Catalysed by UDP-2,3-diacylglucosamine hydrolase: lpxH (PputUW4_01777).
5. UDP-2,3-bis(3-hydroxytetradecanoyl)glucosamine + Lipid X => Lipid A disaccharide. UDP-2,3-bis(3-hydroxytetradecanoyl)glucosamine + Lipid X <=> UDP + Lipid A disaccharide (R04606, EC 2.4.1.182). Catalysed by lipid-A-disaccharide synthase: lpxB (PputUW4_01101).
6. Lipid A disaccharide => 2,3,2'3'-Tetrakis(3-hydroxytetradecanoyl)-D-glucosaminyl-1,6-beta-D-glucosamine 1,4'-bisphosphate. ATP + Lipid A disaccharide <=> ADP + 2,3,2'3'-Tetrakis(3-hydroxytetradecanoyl)-D-glucosaminyl-1,6-beta-D-glucosamine 1,4'-bisphosphate (R04657, EC 2.7.1.130). Catalysed by tetraacyldisaccharide 4'-kinase: lpxK (PputUW4_04051).
7. 2,3,2'3'-Tetrakis(3-hydroxytetradecanoyl)-D-glucosaminyl-1,6-beta-D-glucosamine 1,4'-bisphosphate => 3-Deoxy-D-manno-octulosonyl-lipid IV(A). 2,3,2'3'-Tetrakis(3-hydroxytetradecanoyl)-D-glucosaminyl-1,6-beta-D-glucosamine 1,4'-bisphosphate + CMP-3-deoxy-D-manno-octulosonate <=> 3-Deoxy-D-manno-octulosonyl-lipid IV(A) + CMP (R04658, EC 2.4.99.12). Catalysed by 3-deoxy-D-manno-octulosonic-acid transferase: waaA (PputUW4_00419).
8. 3-Deoxy-D-manno-octulosonyl-lipid IV(A) => KDO2-lipid IVA. 3-Deoxy-D-manno-octulosonyl-lipid IV(A) + CMP-3-deoxy-D-manno-octulosonate <=> KDO2-lipid IVA + CMP (R05074, EC 2.4.99.13). Catalysed by 3-deoxy-D-manno-octulosonic-acid transferase: waaA.
9. KDO2-lipid IVA => Lauroyl-KDO2-lipid IV(A). Dodecanoyl-[acyl-carrier protein] + KDO2-lipid IVA <=> Lauroyl-KDO2-lipid IV(A) + Acyl-carrier protein (R05146, EC 2.3.1.241). Catalysed by Kdo2-lipid IVA lauroyltransferase/acyltransferase: htrB (PputUW4_00010), lpxL (PputUW4_03724).
10. Lauroyl-KDO2-lipid IV(A) => KDO2-lipid A. Reaction R05075. No gene is listed for this step.

Further reactions
  1-Dephospho-KDO2-lipid A => 1-PEtN-KDO2-lipid A. Phosphatidylethanolamine + 1-Dephospho-KDO2-lipid A <=> Diacylglycerol + 1-PEtN-KDO2-lipid A (R12202, EC 2.7.8.43). Catalysed by lipid A ethanolaminephosphotransferase: PputUW4_01297.
  Lipid IVB => Deacyl-lipid IVB. Lipid IVB + H2O <=> Deacyl-lipid IVB + (R)-3-Hydroxymyristic acid (R12198, EC 3.1.1.-). Catalysed by lipid A 3-O-deacylase: PputUW4_04573.
  2,3,2'3'-Tetrakis(3-hydroxytetradecanoyl)-D-glucosaminyl-1,6-beta-D-glucosamine 1,4'-bisphosphate => Deacyl-lipid IVA. 2,3,2'3'-Tetrakis(3-hydroxytetradecanoyl)-D-glucosaminyl-1,6-beta-D-glucosamine 1,4'-bisphosphate + H2O <=> Deacyl-lipid IVA + (R)-3-Hydroxymyristic acid (R12199, EC 3.1.1.-). Catalysed by lipid A 3-O-deacylase: PputUW4_04573.
  KDO2-lipid A => KDO2-lipid A 1-(2-aminoethyl diphosphate). Phosphatidylethanolamine + KDO2-lipid A <=> Diacylglycerol + KDO2-lipid A 1-(2-aminoethyl diphosphate) (R11555, EC 2.7.8.43). Catalysed by lipid A ethanolaminephosphotransferase: PputUW4_01297.
  KDO2-lipid A 1-(2-aminoethyl diphosphate) => KDO2-lipid A 1,4'-bis(2-aminoethyl diphosphate). Phosphatidylethanolamine + KDO2-lipid A 1-(2-aminoethyl diphosphate) <=> Diacylglycerol + KDO2-lipid A 1,4'-bis(2-aminoethyl diphosphate) (R11557, EC 2.7.8.43). Catalysed by lipid A ethanolaminephosphotransferase: PputUW4_01297.
  KDO2-lipid A => (S)-2-Hydroxymyristate-modified lipid A. KDO2-lipid A + 2-Oxoglutarate + Oxygen <=> (S)-2-Hydroxymyristate-modified lipid A + Succinate + CO2 (R12210, EC 1.14.11.-). Catalysed by beta-hydroxylase: PputUW4_04002, PputUW4_02500.
  D-Arabinose 5-phosphate => 3-Deoxy-D-manno-octulosonate 8-phosphate. 3-Deoxy-D-manno-octulosonate 8-phosphate + Orthophosphate <=> Phosphoenolpyruvate + D-Arabinose 5-phosphate + H2O (R03254, EC 2.5.1.55). Catalysed by 2-dehydro-3-deoxyphosphooctonate aldolase (KDO 8-P synthase): kdsA (PputUW4_01107).
  3-Deoxy-D-manno-octulosonate 8-phosphate => 3-Deoxy-D-manno-octulosonate. 3-Deoxy-D-manno-octulosonate 8-phosphate + H2O <=> 3-Deoxy-D-manno-octulosonate + Orthophosphate (R03350, EC 3.1.3.45). Catalysed by 3-deoxy-D-manno-octulosonate 8-phosphate phosphatase (KDO 8-P phosphatase): kdsC (PputUW4_00781).
  3-Deoxy-D-manno-octulosonate => CMP-3-deoxy-D-manno-octulosonate. CTP + 3-Deoxy-D-manno-octulosonate <=> Diphosphate + CMP-3-deoxy-D-manno-octulosonate (R03351, EC 2.7.7.38). Catalysed by 3-deoxy-manno-octulosonate cytidylyltransferase (CMP-KDO synthetase): kdsB (PputUW4_04049).
  Sedoheptulose 7-phosphate <=> D-glycero-beta-D-manno-Heptose 7-phosphate (R05645, EC 5.3.1.28). Catalysed by D-sedoheptulose 7-phosphate isomerase: gmhA (PputUW4_04518).
  D-glycero-beta-D-manno-Heptose 7-phosphate => D-glycero-beta-D-manno-Heptose 1,7-bisphosphate. ATP + D-glycero-beta-D-manno-Heptose 7-phosphate <=> ADP + D-glycero-beta-D-manno-Heptose 1,7-bisphosphate (R05646, EC 2.7.1.167). Catalysed by D-beta-D-heptose 7-phosphate kinase / D-beta-D-heptose 1-phosphate adenosyltransferase: rfaE (PputUW4_00413).
  D-glycero-beta-D-manno-Heptose 1,7-bisphosphate => D-glycero-beta-D-manno-Heptose 1-phosphate. D-glycero-beta-D-manno-Heptose 1,7-bisphosphate + H2O <=> D-glycero-beta-D-manno-Heptose 1-phosphate + Orthophosphate (R05647, EC 3.1.3.82). Catalysed by D-glycero-D-manno-heptose 1,7-bisphosphate phosphatase: gmhB (PputUW4_00006).
  D-glycero-beta-D-manno-Heptose 1-phosphate => ADP-D-glycero-beta-D-manno-heptose. ATP + D-glycero-beta-D-manno-Heptose 1-phosphate <=> Diphosphate + ADP-D-glycero-beta-D-manno-heptose (R05644, EC 2.7.7.70). Catalysed by D-beta-D-heptose 7-phosphate kinase / D-beta-D-heptose 1-phosphate adenosyltransferase: rfaE.
  Sedoheptulose 7-phosphate <=> D-glycero-alpha-D-manno-Heptose 7-phosphate (R09769, EC 5.3.1.28). Catalysed by D-sedoheptulose 7-phosphate isomerase: gmhA.
  D-glycero-alpha-D-manno-Heptose 1,7-bisphosphate => D-glycero-alpha-D-manno-Heptose 1-phosphate. D-glycero-alpha-D-manno-Heptose 1,7-bisphosphate + H2O <=> D-glycero-alpha-D-manno-Heptose 1-phosphate + Orthophosphate (R09771, EC 3.1.3.83). Catalysed by D-glycero-D-manno-heptose 1,7-bisphosphate phosphatase: gmhB.
  Octadecanoyl-[acyl-carrier protein] + H. pylori KDO2-lipid IVA <=> Stearoyl-KDO2-lipid IVA + Acyl-carrier protein (R12193, EC 2.3.1.-). Catalysed by Kdo2-lipid IVA lauroyltransferase/acyltransferase: htrB, lpxL.
  D-Arabinose 5-phosphate <=> D-Ribulose 5-phosphate (R01530, EC 5.3.1.13). Catalysed by arabinose-5-phosphate isomerase: kdsD (PputUW4_00782).
  3-Deoxy-D-manno-octulosonyl-lipid IV(A) + CMP-3-deoxy-D-manno-octulosonate <=> Di[3-deoxy-D-manno-octulosonyl]-lipid IV(A) + CMP (R06285, EC 2.4.99.13). Catalysed by 3-deoxy-D-manno-octulosonic-acid transferase: waaA.

Other genes on the map
  rfaC (PputUW4_00398): lipopolysaccharide heptosyltransferase I [K02841; EC 2.4.99.23]
  rfaF (PputUW4_00397): lipopolysaccharide heptosyltransferase II [K02843; EC 2.4.99.24]
  rfaP (PputUW4_00400): lipopolysaccharide kinase [K02848; EC 2.7.1.235]
  PputUW4_02477: membrane protein [K19353; EC 2.7.8.-]
  rfaG (PputUW4_00399): lipopolysaccharide core biosynthesis protein [K02844; EC 2.4.1.-]

The pathway described above: Lipopolysaccharide biosynthesis - Pseudomonas sp. UW4
KEGG pathway ppuu00540
Class: Metabolism > Glycan biosynthesis and metabolism
